One subsystem of Lactobacillus rhamnosus LOCK908 (Tjmoutinho/Lactobacillus), a genome-scale metabolic model of Lacticaseibacillus rhamnosus: 4 reactions and 3 genes.
The model file names no subsystems; reactions are grouped by the subsystem or pathway that their identifiers have in BiGG, VMH, KEGG or MetaCyc, so a group may be only a fragment of its pathway.

reaction | equation | compartment | EC | gene rule | PMID
Palmitoyl-CoA:retinol O-acyltransferase | Palmitoyl-CoA + Retinol <-> CoA + Retinol palmitate | cytosol | 2.3.1.76 | 1318634_._3_._peg_._1000 | -
Acyl-CoA:retinol O-acyltransferase | Retinol + Acyl-CoA <-> CoA + H+ + Retinyl ester | cytosol | 2.3.1.76 | 1318634_._3_._peg_._1000 | -
Retinol:NAD+ oxidoreductase | NAD + Retinol <-> NADH + H+ + Retinal | cytosol | 1.1.1.1, 1.1.1.105 | 1318634_._3_._peg_._2697 or 1318634_._3_._peg_._746 | -
Palmitoyl-CoA:retinol O-acyltransferase | Palmitoyl-CoA + 11-cis-Retinol <-> CoA + 11-cis-Retinyl palmitate | cytosol | 2.3.1.76 | 1318634_._3_._peg_._1000 | -

Genes: 1318634_._3_._peg_._1000, 1318634_._3_._peg_._2697, 1318634_._3_._peg_._746

Subsystem: Retinol metabolism